Mergem of iBsu1103v2 translated to bigg (mergem v1.1.0) (felipeg210303/Bacillus_GEMs_Paper): Glycerophospholipid metabolism
Organism: an organism or community that the file does not name
10 reactions and 12 genes.
The model file names no subsystems; reactions are grouped by the subsystem or pathway that their identifiers have in BiGG, VMH, KEGG or MetaCyc, so a group may be only a fragment of its pathway.

reaction | equation | compartment | EC | gene rule | PMID
PSSA160: Phosphatidylserine syntase (n-C160) | L-Serine_C3H7NO3 + CDP-1,2-dihexadecanoylglycerol_C44H79N3O15P2 => CMP_C9H13N3O8P + H+_H + phosphatidylserine dihexadecanoyl | cytosol | 2.7.8.8 | peg.228 | -
R_PGSA160: Phosphatidylglycerol synthase (n-C160) | Glycerol-3-phosphate_C3H8O6P + CDP-1,2-dihexadecanoylglycerol_C44H79N3O15P2 <=> CMP_C9H13N3O8P + Phosphatidylglycerophosphate dihexadecanoyl | cytosol | 2.7.8.5 | peg.1695 | -
PSD180: Phosphatidylserine decarboxylase (n-C180) | 2 H+_H + phosphatidylserine dioctadecanoyl <=> CO2_CO2 + phosphatidylethanolamine dioctadecanoyl | cytosol | 4.1.1.65 | peg.230 | -
PSD160: Phosphatidylserine decarboxylase (n-C160) | 2 H+_H + phosphatidylserine dihexadecanoyl <=> CO2_CO2 + phosphatidylethanolamine dihexadecanoyl | cytosol | 4.1.1.65 | peg.230 | -
PGPP180pp: phosphatidylglycerol phosphate phosphatase (n-C180) | H2O_H2O + Phosphatidylglycerophosphate dioctadecanoyl => Phosphate_HO4P + H+_H + Phosphatidylglycerol dioctadecanoyl | cytosol | 3.1.3.27 | GAPFILLING | -
GPDDA3: Glycerophosphodiester phosphodiesterase (Glycerophosphoglycerol) | H2O_H2O + Glycerophosphoglycerol_C6H14O8P <=> Glycerol-3-phosphate_C3H8O6P + Glycerol_C3H8O3 | cytosol | 3.1.4.46 | peg.214 or peg.962 or peg.2422 | -
G3PAT160_c: palmitoyl-glycerol-3-phosphate O-acyltransferase | Glycerol-3-phosphate_C3H8O6P + Palmitoyl-CoA_C37H63N7O17P3S => CoA_C21H33N7O16P3S + 1-hexadecanoyl-sn-glycerol 3-phosphate | cytosol | 2.3.1.15 | peg.1591 and peg.1810 | -
GLYKm: ATPglycerol 3-phosphotransferase | ADP_C10H13N5O10P2 + Glycerol-3-phosphate_C3H8O6P => ATP_C10H13N5O13P3 + Glycerol_C3H8O3 | cytosol | 2.7.1.30 | peg.929 | -
R_DASYN180: CDP-diacylglycerol synthetase (n-C180) | CTP_C9H13N3O14P3 + 1,2-dioctadecanoyl-sn-glycerol 3-phosphate <=> PPi_H2O7P2 + CDP-1,2-dioctadecanoylglycerol_C48H87N3O15P2 | cytosol | 2.7.7.41 | peg.1657 | -
R_r0186: Ethanolamine-phosphate phospho-lyase (deaminating) | H2O_H2O + Phosphoethanolamine_C2H8NO4P => Phosphate_HO4P + NH3_H4N + H+_H + Acetaldehyde_C2H4O | cytosol | 4.2.3.2 | GROWMATCH | -